Pathway: Biosynthesis of amino acids - Massilia sp. YMA4
KEGG pathway masy01230
Organism: Massilia sp. YMA4 (Prokaryotes > Bacteria > Betaproteobacteria > Massilia)
The steps and any description are KEGG's general ones. This genome's genes are matched to them by orthology.
Class: Pathway map

This map presents a modular architecture of the biosynthesis pathways of twenty amino acids, which may be viewed as consisting of the core part and its extensions. The core part is the KEGG module for conversion of three-carbon compounds from glyceraldehyde-3P to pyruvate, together with the pathways around serine and glycine. This KEGG module is the most conserved one in the KEGG MODULE database and is found in almost all the completely sequenced genomes. The extensions are the pathways containing the reaction modules RM001, RM033, RM032, and RM002 for biosynthesis of branched-chain amino acids (left) and basic amino acids (bottom), and the pathways for biosynthesis of histidine and aromatic amino acids (top right). It is interesting to note that the so-called essential amino acids that cannot be synthesized in human and other organisms generally appear in these extensions. Furthermore, the bottom extension of basic amino acids appears to be most divergent containing multiple pathways for lysine biosynthesis and multiple gene sets for arginine biosynthesis.

Valine/isoleucine biosynthesis, pyruvate => valine / 2-oxobutanoate => isoleucine (module M00019, complete in this genome):
1) Pyruvate => (S)-2-Acetolactate. (S)-2-Acetolactate + CO2 <=> 2 Pyruvate (R00226, EC 2.2.1.6). Catalysed by acetolactate synthase I/II/III large subunit: DPH57_01380, DPH57_14960; acetolactate synthase I/III small subunit: DPH57_01385.
2) (S)-2-Acetolactate <=> 3-Hydroxy-3-methyl-2-oxobutanoic acid (R05071, EC 1.1.1.86). Catalysed by ketol-acid reductoisomerase: DPH57_01390.
3) 3-Hydroxy-3-methyl-2-oxobutanoic acid => (R)-2,3-Dihydroxy-3-methylbutanoate. (R)-2,3-Dihydroxy-3-methylbutanoate + NADP+ <=> 3-Hydroxy-3-methyl-2-oxobutanoic acid + NADPH + H+ (R04440, EC 1.1.1.86). Catalysed by ketol-acid reductoisomerase: DPH57_01390.
* Alternative to steps 2-3: (S)-2-Acetolactate => (R)-2,3-Dihydroxy-3-methylbutanoate. (R)-2,3-Dihydroxy-3-methylbutanoate + NADP+ <=> (S)-2-Acetolactate + NADPH + H+ (R04439, EC 1.1.1.86). Catalysed by ketol-acid reductoisomerase: DPH57_01390.
4) (R)-2,3-Dihydroxy-3-methylbutanoate => 3-Methyl-2-oxobutanoic acid. (R)-2,3-Dihydroxy-3-methylbutanoate <=> 3-Methyl-2-oxobutanoic acid + H2O (R04441, EC 4.2.1.9). Catalysed by dihydroxy-acid dehydratase: DPH57_25710.
5) 3-Methyl-2-oxobutanoic acid <=> L-Valine. L-Valine + 2-Oxoglutarate <=> 3-Methyl-2-oxobutanoic acid + L-Glutamate (R01214, EC 2.6.1.42). Catalysed by branched-chain amino acid aminotransferase: DPH57_11130.
6) New starting compound: 2-Oxobutanoate => (S)-2-Aceto-2-hydroxybutanoate. Pyruvate + 2-Oxobutanoate <=> (S)-2-Aceto-2-hydroxybutanoate + CO2 (R08648, EC 2.2.1.6). Catalysed by acetolactate synthase I/II/III large subunit: DPH57_01380, DPH57_14960; acetolactate synthase I/III small subunit: DPH57_01385.
7) (S)-2-Aceto-2-hydroxybutanoate <=> (R)-3-Hydroxy-3-methyl-2-oxopentanoate (R05069, EC 1.1.1.86). Catalysed by ketol-acid reductoisomerase: DPH57_01390.
8) (R)-3-Hydroxy-3-methyl-2-oxopentanoate => (R)-2,3-Dihydroxy-3-methylpentanoate. (R)-2,3-Dihydroxy-3-methylpentanoate + NADP+ <=> (R)-3-Hydroxy-3-methyl-2-oxopentanoate + NADPH + H+ (R05068, EC 1.1.1.86). Catalysed by ketol-acid reductoisomerase: DPH57_01390.
9) (R)-2,3-Dihydroxy-3-methylpentanoate => (S)-3-Methyl-2-oxopentanoic acid. (R)-2,3-Dihydroxy-3-methylpentanoate <=> (S)-3-Methyl-2-oxopentanoic acid + H2O (R05070, EC 4.2.1.9). Catalysed by dihydroxy-acid dehydratase: DPH57_25710.
10) (S)-3-Methyl-2-oxopentanoic acid <=> L-Isoleucine. L-Isoleucine + 2-Oxoglutarate <=> (S)-3-Methyl-2-oxopentanoic acid + L-Glutamate (R02199, EC 2.6.1.42). Catalysed by branched-chain amino acid aminotransferase: DPH57_11130.

Lysine biosynthesis, succinyl-DAP pathway, aspartate => lysine (module M00016, complete in this genome):
1) L-Aspartate => 4-Phospho-L-aspartate. ATP + L-Aspartate <=> ADP + 4-Phospho-L-aspartate (R00480, EC 2.7.2.4). Catalysed by aspartate kinase: DPH57_09650.
2) 4-Phospho-L-aspartate => L-Aspartate 4-semialdehyde. L-Aspartate 4-semialdehyde + Orthophosphate + NADP+ <=> 4-Phospho-L-aspartate + NADPH + H+ (R02291, EC 1.2.1.11). Catalysed by aspartate-semialdehyde dehydrogenase: asd (DPH57_00270).
3) L-Aspartate 4-semialdehyde => (2S,4S)-4-Hydroxy-2,3,4,5-tetrahydrodipicolinate. L-Aspartate 4-semialdehyde + Pyruvate <=> (2S,4S)-4-Hydroxy-2,3,4,5-tetrahydrodipicolinate + H2O (R10147, EC 4.3.3.7). Catalysed by 4-hydroxy-tetrahydrodipicolinate synthase: DPH57_00035.
4) (2S,4S)-4-Hydroxy-2,3,4,5-tetrahydrodipicolinate => 2,3,4,5-Tetrahydrodipicolinate. 2,3,4,5-Tetrahydrodipicolinate + NAD+ + H2O <=> (2S,4S)-4-Hydroxy-2,3,4,5-tetrahydrodipicolinate + NADH + H+ (R04198, EC 1.17.1.8). Catalysed by 4-hydroxy-tetrahydrodipicolinate reductase: DPH57_18180. Alternatively: 2,3,4,5-Tetrahydrodipicolinate + NADP+ + H2O <=> (2S,4S)-4-Hydroxy-2,3,4,5-tetrahydrodipicolinate + NADPH + H+ (R04199, EC 1.17.1.8). Catalysed by 4-hydroxy-tetrahydrodipicolinate reductase: DPH57_18180.
5) 2,3,4,5-Tetrahydrodipicolinate => N-Succinyl-2-L-amino-6-oxoheptanedioate. Succinyl-CoA + 2,3,4,5-Tetrahydrodipicolinate + H2O <=> CoA + N-Succinyl-2-L-amino-6-oxoheptanedioate (R04365, EC 2.3.1.117). Catalysed by 2,3,4,5-tetrahydropyridine-2,6-dicarboxylate N-succinyltransferase: dapD (DPH57_02010).
6) N-Succinyl-2-L-amino-6-oxoheptanedioate => N-Succinyl-LL-2,6-diaminoheptanedioate. N-Succinyl-LL-2,6-diaminoheptanedioate + 2-Oxoglutarate <=> N-Succinyl-2-L-amino-6-oxoheptanedioate + L-Glutamate (R04475, EC 2.6.1.17). Catalysed by N-succinyldiaminopimelate aminotransferase: DPH57_02015.
7) N-Succinyl-LL-2,6-diaminoheptanedioate => LL-2,6-Diaminoheptanedioate. N-Succinyl-LL-2,6-diaminoheptanedioate + H2O <=> Succinate + LL-2,6-Diaminoheptanedioate (R02734, EC 3.5.1.18). Catalysed by succinyl-diaminopimelate desuccinylase: DPH57_01995.
8) LL-2,6-Diaminoheptanedioate <=> meso-2,6-Diaminoheptanedioate (R02735, EC 5.1.1.7). Catalysed by diaminopimelate epimerase: DPH57_22230.
9) meso-2,6-Diaminoheptanedioate => L-Lysine. meso-2,6-Diaminoheptanedioate <=> L-Lysine + CO2 (R00451, EC 4.1.1.20). Catalysed by diaminopimelate decarboxylase: DPH57_04975, lysA (DPH57_22945).

Histidine biosynthesis, PRPP => histidine (module M00026, complete in this genome):
1) 5-Phospho-alpha-D-ribose 1-diphosphate => 1-(5-Phospho-D-ribosyl)-ATP. 1-(5-Phospho-D-ribosyl)-ATP + Diphosphate <=> ATP + 5-Phospho-alpha-D-ribose 1-diphosphate (R01071, EC 2.4.2.17). Catalysed by ATP phosphoribosyltransferase: DPH57_20935; ATP phosphoribosyltransferase regulatory subunit: DPH57_01015.
2) 1-(5-Phospho-D-ribosyl)-ATP => Phosphoribosyl-AMP. 1-(5-Phospho-D-ribosyl)-ATP + H2O <=> Phosphoribosyl-AMP + Diphosphate (R04035, EC 3.6.1.31). Catalysed by phosphoribosyl-ATP pyrophosphohydrolase: DPH57_20980.
3) Phosphoribosyl-AMP => 5-(5-Phospho-D-ribosylaminoformimino)-1-(5-phosphoribosyl)-imidazole-4-carboxamide. Phosphoribosyl-AMP + H2O <=> 5-(5-Phospho-D-ribosylaminoformimino)-1-(5-phosphoribosyl)-imidazole-4-carboxamide (R04037, EC 3.5.4.19). Catalysed by phosphoribosyl-AMP cyclohydrolase: DPH57_20975.
4) 5-(5-Phospho-D-ribosylaminoformimino)-1-(5-phosphoribosyl)-imidazole-4-carboxamide <=> N-(5'-Phospho-D-1'-ribulosylformimino)-5-amino-1-(5''-phospho-D-ribosyl)-4-imidazolecarboxamide (R04640, EC 5.3.1.16). Catalysed by phosphoribosylformimino-5-aminoimidazole carboxamide ribotide isomerase: hisA (DPH57_20965).
5) N-(5'-Phospho-D-1'-ribulosylformimino)-5-amino-1-(5''-phospho-D-ribosyl)-4-imidazolecarboxamide => D-erythro-1-(Imidazol-4-yl)glycerol 3-phosphate. N-(5'-Phospho-D-1'-ribulosylformimino)-5-amino-1-(5''-phospho-D-ribosyl)-4-imidazolecarboxamide + L-Glutamine <=> D-erythro-1-(Imidazol-4-yl)glycerol 3-phosphate + 1-(5'-Phosphoribosyl)-5-amino-4-imidazolecarboxamide + L-Glutamate (R04558, EC 4.3.2.10). Catalysed by imidazole glycerol-phosphate synthase subunit HisF: DPH57_20970; imidazole glycerol-phosphate synthase subunit HisH: DPH57_20960.
6) D-erythro-1-(Imidazol-4-yl)glycerol 3-phosphate => 3-(Imidazol-4-yl)-2-oxopropyl phosphate. D-erythro-1-(Imidazol-4-yl)glycerol 3-phosphate <=> 3-(Imidazol-4-yl)-2-oxopropyl phosphate + H2O (R03457, EC 4.2.1.19). Catalysed by imidazoleglycerol-phosphate dehydratase: DPH57_20955.
7) 3-(Imidazol-4-yl)-2-oxopropyl phosphate => L-Histidinol phosphate. L-Histidinol phosphate + 2-Oxoglutarate <=> 3-(Imidazol-4-yl)-2-oxopropyl phosphate + L-Glutamate (R03243, EC 2.6.1.9). Catalysed by histidinol-phosphate aminotransferase: DPH57_12720, DPH57_20950.
8) L-Histidinol phosphate => L-Histidinol. L-Histidinol phosphate + H2O <=> L-Histidinol + Orthophosphate (R03013, EC 3.1.3.15). Catalysed by histidinol-phosphatase: DPH57_17620.
9) L-Histidinol => L-Histidinal. L-Histidinol + NAD+ <=> L-Histidinal + NADH + H+ (R03012, EC 1.1.1.23). Catalysed by histidinol dehydrogenase: hisD (DPH57_20940).
10) L-Histidinal => L-Histidine. L-Histidinal + H2O + NAD+ <=> L-Histidine + NADH + H+ (R01163, EC 1.1.1.23). Catalysed by histidinol dehydrogenase: hisD.

Shikimate pathway, phosphoenolpyruvate + erythrose-4P => chorismate (module M00022, complete in this genome):
1) Phosphoenolpyruvate + D-Erythrose 4-phosphate => 2-Dehydro-3-deoxy-D-arabino-heptonate 7-phosphate. Phosphoenolpyruvate + D-Erythrose 4-phosphate + H2O <=> 2-Dehydro-3-deoxy-D-arabino-heptonate 7-phosphate + Orthophosphate (R01826, EC 2.5.1.54). Catalysed by 3-deoxy-7-phosphoheptulonate synthase: DPH57_13795, DPH57_24505.
2) 2-Dehydro-3-deoxy-D-arabino-heptonate 7-phosphate => 3-Dehydroquinate. 2-Dehydro-3-deoxy-D-arabino-heptonate 7-phosphate <=> 3-Dehydroquinate + Orthophosphate (R03083, EC 4.2.3.4). Catalysed by shikimate kinase / 3-dehydroquinate synthase: DPH57_22995.
3) 3-Dehydroquinate => 3-Dehydroshikimate. 3-Dehydroquinate <=> 3-Dehydroshikimate + H2O (R03084, EC 4.2.1.10). Catalysed by 3-dehydroquinate dehydratase II: aroQ (DPH57_16345).
4) 3-Dehydroshikimate => Shikimate. Shikimate + NADP+ <=> 3-Dehydroshikimate + NADPH + H+ (R02413, EC 1.1.1.25). Catalysed by shikimate dehydrogenase: DPH57_16305.
5) Shikimate => Shikimate 3-phosphate. ATP + Shikimate <=> ADP + Shikimate 3-phosphate (R02412, EC 2.7.1.71). Catalysed by shikimate kinase / 3-dehydroquinate synthase: DPH57_22995.
6) Shikimate 3-phosphate => 5-O-(1-Carboxyvinyl)-3-phosphoshikimate. Phosphoenolpyruvate + Shikimate 3-phosphate <=> Orthophosphate + 5-O-(1-Carboxyvinyl)-3-phosphoshikimate (R03460, EC 2.5.1.19). Catalysed by 3-phosphoshikimate 1-carboxyvinyltransferase: aroA (DPH57_12710).
7) 5-O-(1-Carboxyvinyl)-3-phosphoshikimate => Chorismate. 5-O-(1-Carboxyvinyl)-3-phosphoshikimate <=> Chorismate + Orthophosphate (R01714, EC 4.2.3.5). Catalysed by chorismate synthase: DPH57_07115.

Tryptophan biosynthesis, chorismate => tryptophan (module M00023, complete in this genome):
1) Chorismate => Anthranilate. Chorismate + Ammonia <=> Anthranilate + Pyruvate + H2O (R00985, EC 4.1.3.27). Catalysed by anthranilate synthase component I: DPH57_24070; anthranilate synthase component II: DPH57_24065. Alternatively: Chorismate + L-Glutamine <=> Anthranilate + Pyruvate + L-Glutamate (R00986, EC 4.1.3.27). Catalysed by anthranilate synthase component I: DPH57_24070; anthranilate synthase component II: DPH57_24065.
2) Anthranilate => N-(5-Phospho-D-ribosyl)anthranilate. N-(5-Phospho-D-ribosyl)anthranilate + Diphosphate <=> Anthranilate + 5-Phospho-alpha-D-ribose 1-diphosphate (R01073, EC 2.4.2.18). Catalysed by anthranilate phosphoribosyltransferase: trpD (DPH57_24060).
3) N-(5-Phospho-D-ribosyl)anthranilate <=> 1-(2-Carboxyphenylamino)-1-deoxy-D-ribulose 5-phosphate (R03509, EC 5.3.1.24). Catalysed by phosphoribosylanthranilate isomerase: DPH57_00290.
4) 1-(2-Carboxyphenylamino)-1-deoxy-D-ribulose 5-phosphate => Indoleglycerol phosphate. 1-(2-Carboxyphenylamino)-1-deoxy-D-ribulose 5-phosphate <=> Indoleglycerol phosphate + CO2 + H2O (R03508, EC 4.1.1.48). Catalysed by indole-3-glycerol phosphate synthase: DPH57_24050.
5) Indoleglycerol phosphate => L-Tryptophan. L-Serine + Indoleglycerol phosphate <=> L-Tryptophan + D-Glyceraldehyde 3-phosphate + H2O (R02722, EC 4.2.1.20). Catalysed by tryptophan synthase alpha chain: DPH57_00300; tryptophan synthase beta chain: trpB (DPH57_00295).

Glycolysis, core module involving three-carbon compounds (module M00002, complete in this genome):
1) Glycerone phosphate <=> D-Glyceraldehyde 3-phosphate. D-Glyceraldehyde 3-phosphate <=> Glycerone phosphate (R01015, EC 5.3.1.1). Catalysed by triosephosphate isomerase (TIM): DPH57_01565.
2) D-Glyceraldehyde 3-phosphate <=> 3-Phospho-D-glyceroyl phosphate. D-Glyceraldehyde 3-phosphate + Orthophosphate + NAD+ <=> 3-Phospho-D-glyceroyl phosphate + NADH + H+ (R01061, EC 1.2.1.12). Catalysed by glyceraldehyde 3-phosphate dehydrogenase (phosphorylating): gap (DPH57_13845).
3) 3-Phospho-D-glyceroyl phosphate <=> 3-Phospho-D-glycerate. ATP + 3-Phospho-D-glycerate <=> ADP + 3-Phospho-D-glyceroyl phosphate (R01512, EC 2.7.2.3). Catalysed by phosphoglycerate kinase: pgk (DPH57_17450).
4) 3-Phospho-D-glycerate <=> 2-Phospho-D-glycerate. 2-Phospho-D-glycerate <=> 3-Phospho-D-glycerate (R01518, EC 5.4.2.11). Catalysed by 2,3-bisphosphoglycerate-dependent phosphoglycerate mutase: DPH57_22100; 2,3-bisphosphoglycerate-dependent phosphoglycerate mutase: DPH57_15555.
5) 2-Phospho-D-glycerate <=> Phosphoenolpyruvate. 2-Phospho-D-glycerate <=> Phosphoenolpyruvate + H2O (R00658, EC 4.2.1.11). Catalysed by enolase 1/2/3: DPH57_27050.
6) Phosphoenolpyruvate => Pyruvate. ATP + Pyruvate <=> ADP + Phosphoenolpyruvate (R00200, EC 2.7.1.40). Catalysed by pyruvate kinase: pyk (DPH57_17445).

Threonine biosynthesis, aspartate => homoserine => threonine (module M00018, complete in this genome):
1) L-Aspartate => 4-Phospho-L-aspartate. Reaction R00480 (DPH57_09650), as in step 1 of module M00016.
2) 4-Phospho-L-aspartate => L-Aspartate 4-semialdehyde. Reaction R02291 (asd), as in step 2 of module M00016.
3) L-Aspartate 4-semialdehyde => L-Homoserine. L-Homoserine + NAD+ <=> L-Aspartate 4-semialdehyde + NADH + H+ (R01773, EC 1.1.1.3). Catalysed by homoserine dehydrogenase: DPH57_00505. Alternatively: L-Homoserine + NADP+ <=> L-Aspartate 4-semialdehyde + NADPH + H+ (R01775, EC 1.1.1.3). Catalysed by homoserine dehydrogenase: DPH57_00505.
4) L-Homoserine => O-Phospho-L-homoserine. ATP + L-Homoserine <=> ADP + O-Phospho-L-homoserine (R01771, EC 2.7.1.39). Catalysed by homoserine kinase type II: DPH57_15410.
5) O-Phospho-L-homoserine => L-Threonine. O-Phospho-L-homoserine + H2O <=> L-Threonine + Orthophosphate (R01466, EC 4.2.3.1). Catalysed by threonine synthase: thrC (DPH57_04875), DPH57_06020.

Pentose phosphate pathway, non-oxidative phase, fructose-6P => ribose-5P (module M00007, complete in this genome):
1) D-Fructose 6-phosphate + D-Glyceraldehyde 3-phosphate <=> D-Erythrose 4-phosphate + D-Xylulose 5-phosphate (R01067, EC 2.2.1.1). Catalysed by transketolase: tkt (DPH57_13850).
2) D-Erythrose 4-phosphate + D-Fructose 6-phosphate <=> Sedoheptulose 7-phosphate + D-Glyceraldehyde 3-phosphate. Sedoheptulose 7-phosphate + D-Glyceraldehyde 3-phosphate <=> D-Erythrose 4-phosphate + D-Fructose 6-phosphate (R08575, EC 2.2.1.2). Catalysed by transaldolase: tal (DPH57_26700).
3) Sedoheptulose 7-phosphate + D-Glyceraldehyde 3-phosphate <=> D-Ribose 5-phosphate + D-Xylulose 5-phosphate (R01641, EC 2.2.1.1). Catalysed by transketolase: tkt.
4) D-Xylulose 5-phosphate <=> D-Ribulose 5-phosphate. D-Ribulose 5-phosphate <=> D-Xylulose 5-phosphate (R01529, EC 5.1.3.1). Catalysed by ribulose-phosphate 3-epimerase: DPH57_24080.
5) D-Ribulose 5-phosphate <=> D-Ribose 5-phosphate. Reaction R01056. No gene is listed for this step.

Serine biosynthesis, glycerate-3P => serine (module M00020, complete in this genome):
1) 3-Phospho-D-glycerate <=> 3-Phosphonooxypyruvate. 3-Phospho-D-glycerate + NAD+ <=> 3-Phosphonooxypyruvate + NADH + H+ (R01513, EC 1.1.1.95). Catalysed by D-3-phosphoglycerate dehydrogenase / 2-oxoglutarate reductase: DPH57_21255.
2) 3-Phosphonooxypyruvate <=> O-Phospho-L-serine. O-Phospho-L-serine + 2-Oxoglutarate <=> 3-Phosphonooxypyruvate + L-Glutamate (R04173, EC 2.6.1.52). Catalysed by phosphoserine aminotransferase: DPH57_12730.
3) O-Phospho-L-serine => L-Serine. O-Phospho-L-serine + H2O <=> L-Serine + Orthophosphate (R00582, EC 3.1.3.3). Catalysed by phosphoserine phosphatase: serB (DPH57_07445).

Phenylalanine biosynthesis, chorismate => phenylpyruvate => phenylalanine (module M00024, complete in this genome):
1) Chorismate <=> Prephenate (R01715, EC 5.4.99.5). Catalysed by chorismate mutase / prephenate dehydratase: DPH57_12725.
2) Prephenate => Phenylpyruvate. Prephenate <=> Phenylpyruvate + H2O + CO2 (R01373, EC 4.2.1.51). Catalysed by chorismate mutase / prephenate dehydratase: DPH57_12725.
3) Phenylpyruvate => L-Phenylalanine. L-Phenylalanine + 2-Oxoglutarate <=> Phenylpyruvate + L-Glutamate (R00694, EC 2.6.1.57, 2.6.1.9). Catalysed by histidinol-phosphate aminotransferase: DPH57_12720, DPH57_20950; aromatic-amino-acid transaminase: DPH57_01055.

Tyrosine biosynthesis, chorismate => HPP => tyrosine (module M00025, complete in this genome):
1) Chorismate => Prephenate. Reaction R01715 (DPH57_12725), as in step 1 of module M00024.
2) Prephenate => 3-(4-Hydroxyphenyl)pyruvate. Prephenate + NAD+ <=> 3-(4-Hydroxyphenyl)pyruvate + CO2 + NADH + H+ (R01728, EC 1.3.1.12). Catalysed by prephenate dehydrogenase: DPH57_12715.
3) 3-(4-Hydroxyphenyl)pyruvate => L-Tyrosine. L-Tyrosine + 2-Oxoglutarate <=> 3-(4-Hydroxyphenyl)pyruvate + L-Glutamate (R00734, EC 2.6.1.57, 2.6.1.9). Catalysed by histidinol-phosphate aminotransferase: DPH57_12720, DPH57_20950; aromatic-amino-acid transaminase: DPH57_01055.

Citrate cycle, first carbon oxidation, oxaloacetate => 2-oxoglutarate (module M00010, complete in this genome):
1) Oxaloacetate + Acetyl-CoA => Citrate. Citrate + CoA <=> Acetyl-CoA + H2O + Oxaloacetate (R00351, EC 2.3.3.1, 2.3.3.5). Catalysed by citrate synthase: gltA (DPH57_00820); 2-methylcitrate synthase: DPH57_11995.
2) Citrate => Isocitrate. Citrate <=> cis-Aconitate + H2O (R01325, EC 4.2.1.3). Catalysed by aconitate hydratase A / 2-methylisocitrate dehydratase: acnA (DPH57_00770). Then: Isocitrate <=> cis-Aconitate + H2O (R01900, EC 4.2.1.3). Catalysed by aconitate hydratase A / 2-methylisocitrate dehydratase: acnA. Alternatively: Citrate <=> Isocitrate (R01324, EC 4.2.1.3). Catalysed by aconitate hydratase A / 2-methylisocitrate dehydratase: acnA.
3) Isocitrate => 2-Oxoglutarate. Isocitrate + NADP+ <=> Oxalosuccinate + NADPH + H+ (R01899, EC 1.1.1.42). Catalysed by isocitrate dehydrogenase: DPH57_12070, DPH57_12080. Then: Oxalosuccinate <=> 2-Oxoglutarate + CO2 (R00268, EC 1.1.1.42). Catalysed by isocitrate dehydrogenase: DPH57_12070, DPH57_12080. Alternatively: Isocitrate + NADP+ <=> 2-Oxoglutarate + CO2 + NADPH + H+ (R00267, EC 1.1.1.42). Catalysed by isocitrate dehydrogenase: DPH57_12070, DPH57_12080.

Proline biosynthesis, glutamate => proline (module M00015, complete in this genome):
1) L-Glutamate => L-Glutamyl 5-phosphate. ATP + L-Glutamate <=> ADP + L-Glutamyl 5-phosphate (R00239, EC 2.7.2.11). Catalysed by glutamate 5-kinase: DPH57_14020.
2) L-Glutamyl 5-phosphate => L-Glutamate 5-semialdehyde. L-Glutamate 5-semialdehyde + Orthophosphate + NADP+ <=> L-Glutamyl 5-phosphate + NADPH + H+ (R03313, EC 1.2.1.41). Catalysed by glutamate-5-semialdehyde dehydrogenase: DPH57_18125.
3) L-Glutamate 5-semialdehyde => (S)-1-Pyrroline-5-carboxylate. L-Glutamate 5-semialdehyde <=> (S)-1-Pyrroline-5-carboxylate + H2O (R03314). Non-enzymatic.
4) (S)-1-Pyrroline-5-carboxylate => L-Proline. L-Proline + NADP+ <=> (S)-1-Pyrroline-5-carboxylate + NADPH + H+ (R01251, EC 1.5.1.2). Catalysed by pyrroline-5-carboxylate reductase: DPH57_15260.

Arginine biosynthesis, ornithine => arginine (module M00844, complete in this genome):
1) Carbamoyl phosphate + L-Ornithine => L-Citrulline. Carbamoyl phosphate + L-Ornithine <=> Orthophosphate + L-Citrulline (R01398, EC 2.1.3.3). Catalysed by ornithine carbamoyltransferase: argF (DPH57_11730).
2) L-Citrulline + L-Aspartate => N-(L-Arginino)succinate. ATP + L-Citrulline + L-Aspartate <=> AMP + Diphosphate + N-(L-Arginino)succinate (R01954, EC 6.3.4.5). Catalysed by argininosuccinate synthase: DPH57_11740.
3) N-(L-Arginino)succinate => L-Arginine + Fumarate. N-(L-Arginino)succinate <=> Fumarate + L-Arginine (R01086, EC 4.3.2.1). Catalysed by argininosuccinate lyase: argH (DPH57_16620).

Cysteine biosynthesis, serine => cysteine (module M00021, complete in this genome):
1) L-Serine => O-Acetyl-L-serine. L-Serine + Acetyl-CoA <=> O-Acetyl-L-serine + CoA (R00586, EC 2.3.1.30). Catalysed by serine O-acetyltransferase: DPH57_03450, cysE (DPH57_09760).
2) O-Acetyl-L-serine + Hydrogen sulfide => L-Cysteine. O-Acetyl-L-serine + Hydrogen sulfide <=> L-Cysteine + Acetate (R00897, EC 2.5.1.47). Catalysed by cysteine synthase: cysK (DPH57_17345).

Cysteine biosynthesis, homocysteine + serine => cysteine (module M00338, complete in this genome):
1) L-Serine + L-Homocysteine => L-Cystathionine. L-Serine + L-Homocysteine <=> L-Cystathionine + H2O (R01290, EC 4.2.1.22). Catalysed by cystathionine beta-synthase: DPH57_04980, DPH57_07910.
2) L-Cystathionine => L-Cysteine. L-Cystathionine + H2O <=> L-Cysteine + Ammonia + 2-Oxobutanoate (R01001, EC 4.4.1.1). Catalysed by cystathionine gamma-lyase: DPH57_07915.

Methionine biosynthesis, aspartate => homoserine => methionine (module M00017, partly present):
1) L-Aspartate => 4-Phospho-L-aspartate. Reaction R00480 (DPH57_09650), as in step 1 of module M00016.
2) 4-Phospho-L-aspartate => L-Aspartate 4-semialdehyde. Reaction R02291 (asd), as in step 2 of module M00016.
3) L-Aspartate 4-semialdehyde => L-Homoserine. Reaction R01773 (DPH57_00505), as in step 3 of module M00018. Alternatively: Reaction R01775 (DPH57_00505), as in step 3 of module M00018.
4) L-Homoserine => O-Succinyl-L-homoserine. Succinyl-CoA + L-Homoserine <=> CoA + O-Succinyl-L-homoserine (R01777, EC 2.3.1.46). Catalysed by homoserine O-acetyltransferase/O-succinyltransferase: DPH57_15900; homoserine O-succinyltransferase/O-acetyltransferase: DPH57_25050.
5) O-Succinyl-L-homoserine => L-Cystathionine. Reaction R03260. No gene is listed for this step.
6) From the product of step 3: L-Homoserine => O-Phospho-L-homoserine. Reaction R01771 (DPH57_15410), as in step 4 of module M00018.
7) O-Phospho-L-homoserine => L-Cystathionine. Reaction R13363. No gene is listed for this step.
8) L-Cystathionine => L-Homocysteine. L-Cystathionine + H2O <=> L-Homocysteine + Ammonia + Pyruvate (R01286, EC 4.4.1.13). Catalysed by cysteine-S-conjugate beta-lyase: DPH57_07480.
9) L-Homocysteine => L-Methionine. 5-Methyltetrahydrofolate + L-Homocysteine <=> Tetrahydrofolate + L-Methionine (R00946, EC 2.1.1.13). Catalysed by 5-methyltetrahydrofolate--homocysteine methyltransferase: DPH57_15725. Alternatively: 5-Methyltetrahydropteroyltri-L-glutamate + L-Homocysteine <=> Tetrahydropteroyltri-L-glutamate + L-Methionine (R04405, EC 2.1.1.14). Catalysed by 5-methyltetrahydropteroyltriglutamate--homocysteine methyltransferase: DPH57_19455.

Ornithine biosynthesis, glutamate => ornithine (module M00028, partly present):
1) L-Glutamate => N-Acetyl-L-glutamate. Acetyl-CoA + L-Glutamate <=> CoA + N-Acetyl-L-glutamate (R00259, EC 2.3.1.1). Catalysed by glutamate N-acetyltransferase / amino-acid N-acetyltransferase: argJ (DPH57_14785); amino-acid N-acetyltransferase: DPH57_26895.
2) N-Acetyl-L-glutamate => N-Acetyl-L-glutamate 5-phosphate. ATP + N-Acetyl-L-glutamate <=> ADP + N-Acetyl-L-glutamate 5-phosphate (R02649, EC 2.7.2.8). Catalysed by acetylglutamate kinase: argB (DPH57_19735).
3) N-Acetyl-L-glutamate 5-phosphate => N-Acetyl-L-glutamate 5-semialdehyde. N-Acetyl-L-glutamate 5-semialdehyde + Orthophosphate + NADP+ <=> N-Acetyl-L-glutamate 5-phosphate + NADPH + H+ (R03443, EC 1.2.1.38). Catalysed by N-acetyl-gamma-glutamyl-phosphate reductase: DPH57_15600.
4) N-Acetyl-L-glutamate 5-semialdehyde => N-Acetylornithine. Reaction R02283. No gene is listed for this step.
5) N-Acetylornithine => L-Ornithine. N-Acetylornithine + L-Glutamate <=> L-Ornithine + N-Acetyl-L-glutamate (R02282, EC 2.3.1.35). Catalysed by glutamate N-acetyltransferase / amino-acid N-acetyltransferase: argJ.

Isoleucine biosynthesis, pyruvate => 2-oxobutanoate (module M00535, partly present):
1) Pyruvate => (R)-2-Methylmalate. Reaction R07399. No gene is listed for this step.
2) (R)-2-Methylmalate => 2-Methylmaleate. (R)-2-Methylmalate <=> 2-Methylmaleate + H2O (R03896, EC 4.2.1.35). Catalysed by 3-isopropylmalate/(R)-2-methylmalate dehydratase large subunit: leuC (DPH57_00250); 3-isopropylmalate/(R)-2-methylmalate dehydratase small subunit: leuD (DPH57_00260).
3) 2-Methylmaleate => D-erythro-3-Methylmalate. 2-Methylmaleate + H2O <=> D-erythro-3-Methylmalate (R03898, EC 4.2.1.35). Catalysed by 3-isopropylmalate/(R)-2-methylmalate dehydratase large subunit: leuC; 3-isopropylmalate/(R)-2-methylmalate dehydratase small subunit: leuD.
4) D-erythro-3-Methylmalate => 2-Oxobutanoate. 2-Oxobutanoate + CO2 + NADH + H+ <=> D-erythro-3-Methylmalate + NAD+ (R00994, EC 1.1.1.85). Catalysed by 3-isopropylmalate dehydrogenase: leuB (DPH57_00265).

Formaldehyde assimilation, ribulose monophosphate pathway (module M00345, partly present):
1) D-Ribulose 5-phosphate + Formaldehyde <=> D-arabino-Hex-3-ulose 6-phosphate. Reaction R05338. No gene is listed for this step.
2) D-arabino-Hex-3-ulose 6-phosphate <=> D-Fructose 6-phosphate. Reaction R05339. No gene is listed for this step.
3) D-Fructose 6-phosphate <=> D-Fructose 1,6-bisphosphate. ATP + D-Fructose 6-phosphate <=> ADP + D-Fructose 1,6-bisphosphate (R00756, EC 2.7.1.11). Catalysed by ATP-dependent phosphofructokinase / diphosphate-dependent phosphofructokinase: DPH57_17595.
4) D-Fructose 1,6-bisphosphate <=> D-Glyceraldehyde 3-phosphate. D-Fructose 1,6-bisphosphate <=> Glycerone phosphate + D-Glyceraldehyde 3-phosphate (R01068, EC 4.1.2.13). Catalysed by fructose-bisphosphate aldolase, class II: DPH57_17440.

Further reactions:
* L-Threonine => 2-Oxobutanoate. L-Threonine <=> 2-Oxobutanoate + Ammonia (R00996, EC 4.3.1.19). Catalysed by threonine dehydratase: ilvA (DPH57_23320).
* L-Methionine => S-Adenosyl-L-methionine. Orthophosphate + Diphosphate + S-Adenosyl-L-methionine <=> ATP + L-Methionine + H2O (R00177, EC 2.5.1.6). Catalysed by S-adenosylmethionine synthetase: DPH57_22245.
* S-Adenosyl-L-homocysteine => S-Ribosyl-L-homocysteine. S-Adenosyl-L-homocysteine + H2O <=> S-Ribosyl-L-homocysteine + Adenine (R00194, EC 3.2.2.9). Catalysed by adenosylhomocysteine nucleosidase: DPH57_20065.
* Prephenate => L-Arogenate. Oxaloacetate + L-Arogenate <=> L-Aspartate + Prephenate (R01731, EC 2.6.1.57). Catalysed by aromatic-amino-acid transaminase: DPH57_01055.
* L-Arogenate => L-Phenylalanine. L-Arogenate <=> L-Phenylalanine + H2O + CO2 (R00691, EC 4.2.1.51). Catalysed by chorismate mutase / prephenate dehydratase: DPH57_12725.
* D-Ribose 5-phosphate => 5-Phospho-alpha-D-ribose 1-diphosphate. ATP + D-Ribose 5-phosphate <=> AMP + 5-Phospho-alpha-D-ribose 1-diphosphate (R01049, EC 2.7.6.1). Catalysed by ribose-phosphate pyrophosphokinase: DPH57_23045.
* L-Aspartate 4-semialdehyde => L-2,4-Diaminobutanoate. L-Glutamate + L-Aspartate 4-semialdehyde <=> 2-Oxoglutarate + L-2,4-Diaminobutanoate (R06977, EC 2.6.1.76). Catalysed by diaminobutyrate-2-oxoglutarate transaminase: DPH57_09155.
* 3-Methyl-2-oxobutanoic acid => alpha-Isopropylmalate. alpha-Isopropylmalate + CoA <=> Acetyl-CoA + 3-Methyl-2-oxobutanoic acid + H2O (R01213, EC 2.3.3.13). Catalysed by 2-isopropylmalate synthase: DPH57_01430, leuA (DPH57_10270).
* alpha-Isopropylmalate => (2R,3S)-3-Isopropylmalate. (2R,3S)-3-Isopropylmalate <=> alpha-Isopropylmalate (R10170, EC 4.2.1.33). Catalysed by 3-isopropylmalate/(R)-2-methylmalate dehydratase large subunit: leuC; 3-isopropylmalate/(R)-2-methylmalate dehydratase small subunit: leuD.
* (2R,3S)-3-Isopropylmalate => 4-Methyl-2-oxopentanoate. (2R,3S)-3-Isopropylmalate + NAD+ <=> 4-Methyl-2-oxopentanoate + CO2 + NADH + H+ (R10052, EC 1.1.1.85). Catalysed by 3-isopropylmalate dehydrogenase: leuB.
* L-Aspartate => L-Asparagine. ATP + L-Aspartate + L-Glutamine + H2O <=> AMP + Diphosphate + L-Asparagine + L-Glutamate (R00578, EC 6.3.5.4). Catalysed by asparagine synthase (glutamine-hydrolysing): DPH57_19255.
* L-Glutamate => L-Glutamine. ATP + L-Glutamate + Ammonia <=> ADP + Orthophosphate + L-Glutamine (R00253, EC 6.3.1.2). Catalysed by glutamine synthetase: DPH57_17690.
* L-Glutamine => L-Glutamate. 2 L-Glutamate + NADP+ <=> L-Glutamine + 2-Oxoglutarate + NADPH + H+ (R00114, EC 1.4.1.13). Catalysed by glutamate synthase (NADPH) large chain: DPH57_20875; glutamate synthase (NADPH) small chain: gltD (DPH57_20880).
* L-Threonine <=> Glycine. L-Threonine <=> Glycine + Acetaldehyde (R00751, EC 4.1.2.48). Catalysed by threonine aldolase: DPH57_01345.
* Glycine <=> L-Serine. 5,10-Methylenetetrahydrofolate + Glycine + H2O <=> Tetrahydrofolate + L-Serine (R00945, EC 2.1.2.1). Catalysed by glycine hydroxymethyltransferase: glyA (DPH57_04855), glyA (DPH57_11480).
* L-Serine => Pyruvate. L-Serine <=> Pyruvate + Ammonia (R00220, EC 4.3.1.17, 4.3.1.19). Catalysed by L-serine dehydratase: DPH57_06015; threonine dehydratase: ilvA.
* 2-Oxoglutarate <=> L-Glutamate. L-Alanine + 2-Oxoglutarate <=> Pyruvate + L-Glutamate (R00258, EC 2.6.1.2). Catalysed by alanine-synthesizing transaminase: DPH57_00500.
* (S)-1-Pyrroline-5-carboxylate => L-Proline. L-Proline + NAD+ <=> (S)-1-Pyrroline-5-carboxylate + NADH + H+ (R01248, EC 1.5.1.2). Catalysed by pyrroline-5-carboxylate reductase: DPH57_15260.
* O-Phospho-L-serine => L-Cysteine. O-Phospho-L-serine + Hydrogen sulfide <=> L-Cysteine + Orthophosphate (R07274, EC 2.5.1.47). Catalysed by cysteine synthase: cysK.
* L-Histidinol => L-Histidine. L-Histidinol + 2 NAD+ + H2O <=> L-Histidine + 2 NADH + 2 H+ (R01158, EC 1.1.1.23). Catalysed by histidinol dehydrogenase: hisD.
* L-Leucine <=> 4-Methyl-2-oxopentanoate. L-Leucine + 2-Oxoglutarate <=> 4-Methyl-2-oxopentanoate + L-Glutamate (R01090, EC 2.6.1.42). Catalysed by branched-chain amino acid aminotransferase: DPH57_11130.

Modules complete in this genome:
* Valine/isoleucine biosynthesis, pyruvate => valine / 2-oxobutanoate => isoleucine (M00019)
* Serine biosynthesis, glycerate-3P => serine (M00020)
* Cysteine biosynthesis, serine => cysteine (M00021)
* Shikimate pathway, phosphoenolpyruvate + erythrose-4P => chorismate (M00022)
* Tryptophan biosynthesis, chorismate => tryptophan (M00023)
* Phenylalanine biosynthesis, chorismate => phenylpyruvate => phenylalanine (M00024)
* Tyrosine biosynthesis, chorismate => HPP => tyrosine (M00025)
* Histidine biosynthesis, PRPP => histidine (M00026)
* Cysteine biosynthesis, homocysteine + serine => cysteine (M00338)
* Citrate cycle, first carbon oxidation, oxaloacetate => 2-oxoglutarate (M00010)
* Glycolysis, core module involving three-carbon compounds (M00002)
* PRPP biosynthesis, ribose-5P => PRPP (M00005)
* Pentose phosphate pathway, non-oxidative phase, fructose-6P => ribose-5P (M00007)
* Proline biosynthesis, glutamate => proline (M00015)
* Lysine biosynthesis, succinyl-DAP pathway, aspartate => lysine (M00016)
* Threonine biosynthesis, aspartate => homoserine => threonine (M00018)
* Isoleucine biosynthesis, threonine => 2-oxobutanoate => isoleucine (M00570)
* Leucine biosynthesis, 2-oxoisovalerate => 2-oxoisocaproate (M00432)
* Arginine biosynthesis, ornithine => arginine (M00844)
